AGORA2 Salmonella enterica subsp enterica serovar Heidelberg str CFSAN00328: Histidine metabolism
Organism: Salmonella enterica subsp enterica serovar Heidelberg str CFSAN00328
15 reactions and 14 genes.

- ATP + 5-Phospho-alpha-D-ribose 1-diphosphate → Diphosphate + 1-(5-Phosphoribosyl)-ATP in the cytosol. ATP phosphoribosyltransferase (EC 2.4.2.17), encoded by 1182170.3.4171_1.peg.
- H2O + L-Histidinol phosphate → L-Histidinol + phosphate in the cytosol. histidinol-phosphatase (EC 3.1.3.15), encoded by 1182170.3.4168_11_8.peg.
- H2O + L-Histidinol + 2 NAD+ → 3 H+ + L-histidine + 2 NADH in the cytosol. histidinol dehydrogenase (EC 1.1.1.23), encoded by 1182170.3.4170_15.peg.
- L-histidine → Ammonium + Urocanate in the cytosol. Histidase (EC 4.3.1.3), encoded by CFSAN00328_RS35820.
- H2O + Urocanate → 4-Imidazolone-5-propanoate in the cytosol. Urocanase (EC 4.2.1.49), encoded by CFSAN00328_RS35815.
- 4-Imidazolone-5-propanoate + H2O → N-Formimidoyl-L-glutamate + H+ in the cytosol. Imidazolonepropionase (EC 3.5.2.7), encoded by CFSAN00328_RS35800.
- N-Formimidoyl-L-glutamate + H2O + H+ → Formamide + L-glutamate in the cytosol. formimidoylglutamase (EC 3.5.3.8), encoded by CFSAN00328_RS35805.
- 2-Oxoglutarate + L-Histidinol phosphate ⇌ L-glutamate + 3-(Imidazol-4-yl)-2-oxopropyl phosphate in the cytosol. Histidinol-phosphate aminotransferase (EC 2.6.1.9), encoded by 1182170.3.4169_9.peg.
- L-Histidinol + NAD+ ⇌ H+ + L-Histidinal + NADH in the cytosol. L-histidinol:NAD+ oxidoreductase, encoded by CFSAN00328_RS43700.
- H2O + L-Histidinal + NAD+ → 2 H+ + L-histidine + NADH in the cytosol. L-histidinal:NAD+ oxidoreductase, encoded by CFSAN00328_RS43700.
- H2O + imidazole-4-acetaldehyde + NAD+ → 2 H+ + imidazol-4-ylacetate + NADH in the cytosol. Imidazole Acetaldeyde Dehydrogenase (EC 1.2.1.3), encoded by CFSAN00328_RS29110.
- H2O + Indole-3-acetamide → indole-3-acetate + Ammonium in the cytosol. iad[c] amidohydrolase (EC 3.5.1.4), encoded by CFSAN00328_RS34045 or CFSAN00328_RS38865.
- 1-(5-Phosphoribosyl)-5-[(5-phosphoribosylamino)methylideneamino]imidazole-4-carboxamide ⇌ 5-[(5-phospho-1-deoxyribulos-1-ylamino)methylideneamino]-1-(5-phosphoribosyl)imidazole-4-carboxamide in the cytosol. 1-(5-phosphoribosyl)-5-[(5-phosphoribosylamino)methylideneamino)imidazole-4-carboxamide isomerase (EC 5.3.1.16), encoded by 1182170.3.4166_6.peg.
- L-glutamine + 5-[(5-phospho-1-deoxyribulos-1-ylamino)methylideneamino]-1-(5-phosphoribosyl)imidazole-4-carboxamide → 5-Amino-1-(5-Phospho-D-ribosyl)imidazole-4-carboxamide + D-erythro-1-(Imidazol-4-yl)glycerol 3-phosphate + L-glutamate + H+ in the cytosol. Imidazole-glycerol-3-phosphate synthase (EC 2.4.2.-), encoded by 1182170.3.4167_7.peg.
- D-erythro-1-(Imidazol-4-yl)glycerol 3-phosphate → H2O + 3-(Imidazol-4-yl)-2-oxopropyl phosphate in the cytosol. imidazoleglycerol-phosphate dehydratase (EC 4.2.1.19), encoded by 1182170.3.4168_11_8.peg.

Genes: 1182170.3.4171_1.peg, CFSAN00328_RS35805, CFSAN00328_RS35820, 1182170.3.4170_15.peg, CFSAN00328_RS43700, 1182170.3.4168_11_8.peg, 1182170.3.4169_9.peg, 1182170.3.4167_7.peg, CFSAN00328_RS29110, CFSAN00328_RS34045, CFSAN00328_RS38865, CFSAN00328_RS35800, 1182170.3.4166_6.peg, CFSAN00328_RS35815